One subsystem of 29380.14 (emmamglass/ProbioticsAndWomensHealth), a genome-scale metabolic model of Staphylococcus caprae: 10 reactions and 11 genes.
The model file names no subsystems; reactions are grouped by the subsystem or pathway that their identifiers have in BiGG, VMH, KEGG or MetaCyc, so a group may be only a fragment of its pathway.
The model names genes by KEGG entries, such as scar:DWB96_12310. These are probably homologs, not this organism's own genes.

reaction | equation | compartment | EC | gene rule | PMID
rxn11965 | TRHL + Protein N-pros-phosphohistidine <=> Trehalose 6-phosphate + Protein histidine | cytosol | 2.7.1.69 | scar:DWB96_12310 or scar:DWB96_07135 | -
Alpha,Alpha-Trehalose-6-Phosphate Phosphoglucohydrolase | H2O + Trehalose 6-phosphate <=> ALPHA-D-GLUCOSE + 6-O-phosphonato-alpha-D-glucopyranose | cytosol | 3.2.1.122 | scar:DWB96_12305 | -
maltose glucohydrolase | H2O + Maltose <=> 2 ALPHA-D-GLUCOSE | cytosol | 3.2.1.20 | dco:SAMEA4475696_1400 or scar:DWB96_06785 | -
R06088 | H2O + Sucrose <=> FRUCTOSE + ALPHA-D-GLUCOSE | cytosol | 3.2.1.20, 3.2.1.26, 3.2.1.48 | dco:SAMEA4475696_1400 or scar:DWB96_06785 or scar:DWB96_04460 | -
Protein-N(pai)-phosphohistidine:sugar N(pai)-phosphotransferase | Maltose + Protein N-pros-phosphohistidine <=> maltose-6-phosphate + Protein histidine | cytosol | 2.7.1.69 | scar:DWB96_07135 or scar:DWB96_03115 | -
R06212 | Sucrose + Protein N-pros-phosphohistidine <=> 6-Phosphosucrose + Protein histidine | cytosol | 2.7.1.69 | scar:DWB96_03160 | -
Beta-Fructofuranosidase | 6-Phosphosucrose + H2O <=> D-glucose-6-phosphate + D-Fructose | cytosol | 3.2.1.26 | scar:DWB96_04460 | -
UDP glucuronic epimerase | UDPglucuronate <=> UDPgalacturonate | cytosol | 5.1.3.6 | scar:DWB96_01435 or deo:CAY53_10930 | -
D-Glucoside glucohydrolase | D-Glucoside + H2O <=> D-Glucose + ROH | cytosol | 3.2.1.21 | mfol:DXT68_14260 | -
Cellobiose Glucohydrolase | CELB + H2O <=> 2 beta-D-Glucose | cytosol | 3.2.1.21 | mfol:DXT68_14260 | -

Subsystem: Starch and sucrose metabolism